AGORA2 Klebsiella pneumoniae JH1: Histidine metabolism
Organism: Klebsiella pneumoniae JH1
19 reactions and 36 genes.
Reactions are grouped by the subsystem they have in other AGORA2 strains.

1. ATP phosphoribosyltransferase (ATPPRT), EC 2.4.2.17
   ATP + 5-Phospho-alpha-D-ribose 1-diphosphate -> Diphosphate + 1-(5-Phosphoribosyl)-ATP  (cytoplasm)
   Genes: 1037890.3.3449_1.peg

2. phosphoribosyl-ATP pyrophosphatase (PRATPP), EC 3.6.1.31
   H2O + 1-(5-Phosphoribosyl)-ATP -> H+ + Diphosphate + 1-(5-Phosphoribosyl)-AMP  (cytoplasm)
   Genes: 1037890.3.3456_5_4.peg

3. phosphoribosyl-AMP cyclohydrolase (PRAMPC), EC 3.5.4.19
   H2O + 1-(5-Phosphoribosyl)-AMP -> 1-(5-Phosphoribosyl)-5-[(5-phosphoribosylamino)methylideneamino]imidazole-4-carboxamide  (cytoplasm)
   Genes: 1037890.3.3456_5_4.peg

4. 1-(5-phosphoribosyl)-5-[(5-phosphoribosylamino)methylideneamino)imidazole-4-carboxamide isomerase (PRMICI), EC 5.3.1.16
   1-(5-Phosphoribosyl)-5-[(5-phosphoribosylamino)methylideneamino]imidazole-4-carboxamide <-> 5-[(5-phospho-1-deoxyribulos-1-ylamino)methylideneamino]-1-(5-phosphoribosyl)imidazole-4-carboxamide  (cytoplasm)
   Genes: 1037890.3.3454_6.peg

5. Imidazole-glycerol-3-phosphate synthase (IG3PS), EC 2.4.2.-
   L-glutamine + 5-[(5-phospho-1-deoxyribulos-1-ylamino)methylideneamino]-1-(5-phosphoribosyl)imidazole-4-carboxamide -> 5-Amino-1-(5-Phospho-D-ribosyl)imidazole-4-carboxamide + D-erythro-1-(Imidazol-4-yl)glycerol 3-phosphate + L-glutamate + H+  (cytoplasm)
   Genes: 1037890.3.3453_7.peg

6. imidazoleglycerol-phosphate dehydratase (IGPDH), EC 4.2.1.19
   D-erythro-1-(Imidazol-4-yl)glycerol 3-phosphate -> H2O + 3-(Imidazol-4-yl)-2-oxopropyl phosphate  (cytoplasm)
   Genes: 1037890.3.3452_11_8.peg

7. Histidinol-phosphate aminotransferase (EC 2.6.1.9) (HSTPTr)
   2-Oxoglutarate + L-Histidinol phosphate <-> L-glutamate + 3-(Imidazol-4-yl)-2-oxopropyl phosphate  (cytoplasm)
   Genes: 1037890.3.3451_9.peg

8. histidinol-phosphatase (HISTP), EC 3.1.3.15
   H2O + L-Histidinol phosphate -> L-Histidinol + phosphate  (cytoplasm)
   Genes: 1037890.3.3452_11_8.peg

9. histidinol dehydrogenase (HISTD), EC 1.1.1.23
   H2O + L-Histidinol + 2 NAD+ -> 3 H+ + L-histidine + 2 NADH  (cytoplasm)
   Genes: 1037890.3.3450_15.peg

10. Histidase (HISD), EC 4.3.1.3
   L-histidine -> Ammonium + Urocanate  (cytoplasm)
   Genes: WP_004183472.1 or JH1_RS0102945

11. Urocanase (URCN), EC 4.2.1.49
   H2O + Urocanate -> 4-Imidazolone-5-propanoate  (cytoplasm)
   Genes: WP_004151699.1 or JH1_RS0102940

12. Imidazolonepropionase (IZPN), EC 3.5.2.7
   4-Imidazolone-5-propanoate + H2O -> N-Formimidoyl-L-glutamate + H+  (cytoplasm)
   Genes: WP_004151697.1 or JH1_RS0102925 or JH1_RS0121975 or WP_004176596.1

13. formimidoylglutamase (FGLU), EC 3.5.3.8
   N-Formimidoyl-L-glutamate + H2O + H+ -> Formamide + L-glutamate  (cytoplasm)
   Genes: JH1_RS0102930 or JH1_RS0119685

14. Histidine Decarboxylase (HISDC), EC 4.1.1.22, 4.1.1.28
   H+ + L-histidine -> CO2 + Histamine  (cytoplasm)
   Genes: JH1_RS0102080 or WP_004181636.1

15. L-histidinol:NAD+ oxidoreductase (HISTDOX)
   L-Histidinol + NAD+ <-> H+ + L-Histidinal + NADH  (cytoplasm)
   Genes: JH1_RS0117500 or WP_004184783.1 or WP_004184783.1 or JH1_RS0117500

16. L-histidinal:NAD+ oxidoreductase (HISTLOX)
   H2O + L-Histidinal + NAD+ -> 2 H+ + L-histidine + NADH  (cytoplasm)
   Genes: JH1_RS0117500 or WP_004184783.1 or JH1_RS0117500 or WP_004184783.1

17. Imidazole Acetaldeyde Dehydrogenase (IMACTD), EC 1.2.1.3
   H2O + imidazole-4-acetaldehyde + NAD+ -> 2 H+ + imidazol-4-ylacetate + NADH  (cytoplasm)
   Genes: WP_004174747.1 or WP_004152003.1 or JH1_RS0125235 or WP_004151568.1 or JH1_RS0101805 or JH1_RS0104470 or WP_004185479.1 or WP_002901243.1 or WP_004178887.1 or WP_004176383.1 or WP_004183653.1

18. iad[c] amidohydrolase (INHINDH), EC 3.5.1.4
   H2O + Indole-3-acetamide -> indole-3-acetate + Ammonium  (cytoplasm)
   Genes: JH1_RS0122930 or JH1_RS0117040

19. N-Formyl-L-aspartate amidohydrolase (NFASPAH)
   H2O + N-Formyl-L-aspartate <-> L-aspartate + Formate  (cytoplasm)
   Genes: JH1_RS0123775 or WP_002898927.1